One subsystem of . (ModelSEED/MicrobiomeNotebooks), a genome-scale metabolic model of Dorea formicigenerans ATCC 27755: 4 reactions and 1 gene.
The model file names no subsystems; reactions are grouped by the subsystem or pathway that their identifiers have in BiGG, VMH, KEGG or MetaCyc, so a group may be only a fragment of its pathway.

1. 3-Oxopropanoate:NADP+ oxidoreductase (decarboxylating, CoA-acetylating), EC 1.2.1.18
   NADPH + CO2 + Acetyl-CoA -> NADP + CoA + 3-Oxopropanoate  (cytosol)

2. L-Alanine:3-oxopropanoate aminotransferase, EC 2.6.1.18
   3-Oxopropanoate + L-Alanine -> Pyruvate + beta-Alanine  (cytosol)

3. 3-aminopropanal:NAD+ oxidoreductase, EC 1.2.1.-, 1.2.1.19, 1.2.1.3
   NADH + 2 H+ + beta-Alanine <-> H2O + NAD + 3-Aminopropanal  (cytosol)
   Genes: PEIHBN_03335

4. (R)-Pantoate:beta-alanine ligase (AMP-forming), EC 6.3.2.1
   ATP + beta-Alanine + Pantoate -> PPi + AMP + 2 H+ + PAN  (cytosol)

Subsystem: beta-Alanine metabolism